Cationic antimicrobial peptide (CAMP) resistance - Flavobacterium psychrophilum 950106-1/1
KEGG pathway fpq01503
Organism: Flavobacterium psychrophilum 950106-1/1 (Prokaryotes > Bacteria > Bacteroidota > Flavobacterium)
Genes are placed on KEGG's reference pathway by orthology. The organism may not use every step.
Class: Human Diseases > Drug resistance: antimicrobial

Interactions and regulation (reference wiring, genes placed by orthology):
- IB65_04275 [acrA] binds IB65_10650 [tolC]/IB65_12145 [tolC].
- IB65_04495 [lpxA] activates KDO2-lipid A.

Genes:
- IB65_01885: hypothetical protein [K01448; EC 3.5.1.28]
- IB65_03695: N-acetylmuramoyl-L-alanine amidase [K01448; EC 3.5.1.28]
- IB65_09460: peptidylprolyl isomerase [K03767; EC 5.2.1.8]
- IB65_09545: peptidylprolyl isomerase [K03767; EC 5.2.1.8]
- IB65_04275: hemolysin D [K03585]
- IB65_10650: transporter [K12340]
- IB65_12145: transporter [K12340]
- IB65_04495: acyl-ACP--UDP-N-acetylglucosamine O-acyltransferase [K00677; EC 2.3.1.129]
